Cardiolipin Biosynthesis CL(i-15:0/i-15:0/18:2(9Z,11Z)/23:0) (PW450942)

Organism: Homo sapiens
Category: Metabolic

Description:
Cardiolipin (CL) is an important component of the inner mitochondrial membrane where it constitutes about 20% of the total lipid composition. It is essential for the optimal function of numerous enzymes that are involved in mitochondrial energy metabolism (Wikipedia). Cardiolipin biosynthesis occurs mainly in the mitochondria, but there also exists an alternative synthesis route for CDP-diacylglycerol that takes place in the endoplasmic reticulum. This second route may supplement this pathway. All membrane-localized enzymes are coloured dark green in the image. First, dihydroxyacetone phosphate (or glycerone phosphate) from glycolysis is used by the cytosolic enzyme glycerol-3-phosphate dehydrogenase [NAD(+)] to synthesize sn-glycerol 3-phosphate. Second, the mitochondrial outer membrane enzyme glycerol-3-phosphate acyltransferase esterifies an acyl-group to the sn-1 position of sn-glycerol 3-phosphate to form 1-acyl-sn-glycerol 3-phosphate (lysophosphatidic acid or LPA). Third, the enzyme 1-acyl-sn-glycerol-3-phosphate acyltransferase converts LPA into phosphatidic acid (PA or 1,2-diacyl-sn-glycerol 3-phosphate) by esterifying an acyl-group to the sn-2 position of the glycerol backbone. PA is then transferred to the inner mitochondrial membrane to continue cardiolipin synthesis. Fourth, magnesium-dependent phosphatidate cytidylyltransferase catalyzes the conversion of PA into CDP-diacylglycerol. Fifth, CDP-diacylglycerol--glycerol-3-phosphate 3-phosphatidyltransferase synthesizes phosphatidylglycerophosphate (PGP). Sixth, phosphatidylglycerophosphatase and protein-tyrosine phosphatase dephosphorylates PGP to form phosphatidylglycerol (PG). Last, cardiolipin synthase catalyzes the synthesis of cardiolipin by transferring a phosphatidyl group from a second CDP-diacylglycerol to PG. It requires a divalent metal cation cofactor.

Proteins:
Glycerol-3-phosphate dehydrogenase [NAD(+)], cytoplasmic (GPD1, P21695); 1-Acyl-sn-glycerol-3-phosphate acyltransferase epsilon (AGPAT5, Q9NUQ2); Phosphatidate cytidylyltransferase 2 (CDS2, O95674); CDP-diacylglycerol--glycerol-3-phosphate 3-phosphatidyltransferase, mitochondrial (PGS1, Q32NB8); Phosphatidylglycerophosphatase and protein-tyrosine phosphatase 1 (PTPMT1, Q8WUK0); Cardiolipin synthase (CRLS1, Q9UJA2); Glycerol-3-phosphate acyltransferase

Genes in the diagram:
GPAM

Metabolites:
CDP-DG(i-15:0/i-15:0); Coenzyme A; Cytidine monophosphate; Cytidine triphosphate; Dihydroxyacetone phosphate; Glycerol 3-phosphate; Hydrogen Ion; Isopentadecanoyl-CoA; LysoPA(i-15:0/0:0); NAD; NADH; PA(i-15:0/i-15:0); PG(16:0/16:0); Phosphate; Pyrophosphate; Water

Reactions among these elements:
1. Dihydroxyacetone phosphate + NADH => Glycerol 3-phosphate + NAD; enzyme: Glycerol-3-phosphate dehydrogenase [NAD(+)], cytoplasmic (GPD1)
2. Isopentadecanoyl-CoA + Glycerol 3-phosphate => Coenzyme A + LysoPA(i-15:0/0:0); enzyme: Glycerol-3-phosphate acyltransferase

References:
PMID 16678169, PMID 21173190, PMID 22409430, PMID 16460752